L-arginine biosynthesis I (via L-ornithine) in Escherichia coli
Subsystem of Escherichia coli (bioasp/precursor), a genome-scale metabolic model of Escherichia coli. It holds 5 reactions.
The model file names no subsystems; reactions are grouped by the subsystem or pathway that their identifiers have in BiGG, VMH, KEGG or MetaCyc, so a group may be only a fragment of its pathway.

reaction | equation | compartment | EC | gene rule | PMID
acetylglutamate kinase | N-acetyl-L-glutamate -> N-acetylglutamyl-phosphate | NA | - | - | -
N-acetyl-&gamma;-glutamyl-phosphate reductase | N-acetylglutamyl-phosphate -> N-acetyl-L-glutamate 5-semialdehyde | NA | - | - | -
argininosuccinate synthase | L-aspartate + L-citrulline -> L-arginino-succinate | NA | - | - | -
argininosuccinate lyase | L-arginino-succinate -> L-arginine + fumarate | NA | - | - | -
acetylornithine deacetylase | N-acetyl-L-ornithine -> acetate + L-ornithine | NA | - | - | -